Fatty acid synthesis in Escherichia coli MA6
Subsystem of AGORA2 Escherichia coli MA6, a genome-scale metabolic model of Escherichia coli MA6, version 2.01. It holds 132 reactions and 14 genes.

1. 10-methyl-trans-undec-2-enoyl-ACPNAD+ oxidoreductase (A-specific), EC 1.3.1.9
   10-methyl-trans-undec-2-enoyl-ACP + H+ + NADH → 10-methyl-undecanoyl-ACP + NAD+  (cytosol)
   Genes: BE28_RS15035

2. 10-methyl-undecanoyl-ACPmalonyl-[acyl-carrier-protein] C-acyltransferase (decarboxylating), EC 2.3.1.41
   10-methyl-undecanoyl-ACP + H+ + Malonyl-[acyl-carrier protein] → 12-methyl-3-oxo-tridecanoyl-ACP + acyl carrier protein + CO2  (cytosol)
   Genes: (BE28_RS17555 or BE28_RS16830) and BE28_RS16850

3. 12-methyl-3-oxo-tridecanoyl-ACPNADP+ oxidoreductase, EC 1.1.1.100
   12-methyl-3-oxo-tridecanoyl-ACP + H+ + NADPH ⇌ 12-methyl-3-hydroxy-tridecanoyl-ACP + NADP+  (cytosol)
   Genes: BE28_RS17575 or BE28_RS16840

4. Fatty-acyl-ACP synthase (n-C14:0ACP), reversed
   acyl carrier protein + CO2 + H2O + Myristoyl-ACP (n-C14:0ACP) + 2 NADP+ → Dodecanoyl-ACP (n-C12:0ACP) + 3 H+ + Malonyl-[acyl-carrier protein] + 2 NADPH  (cytosol)

5. 3-oxoacyl-[acyl-carrier-protein] synthase (n-C14:0), EC 2.3.1.41
   Dodecanoyl-ACP (n-C12:0ACP) + H+ + Malonyl-[acyl-carrier protein] → 3-Oxotetradecanoyl-[acyl-carrier protein] + acyl carrier protein + CO2  (cytosol)
   Genes: ((BE28_RS17555 or BE28_RS16830) and BE28_RS16850) or BE28_RS09245

6. 3-oxoacyl-[acyl-carrier-protein] reductase (n-C14:0), EC 1.1.1.100
   3-Oxotetradecanoyl-[acyl-carrier protein] + H+ + NADPH ⇌ (R)-3-Hydroxytetradecanoyl-[acyl-carrier protein] + NADP+  (cytosol)
   Genes: BE28_RS17575 or BE28_RS16840

7. 3-hydroxyacyl-[acyl-carrier-protein] dehydratase (n-C14:0), EC 4.2.1.59
   (R)-3-Hydroxytetradecanoyl-[acyl-carrier protein] → H2O + trans-Tetradec-2-enoyl-[acyl-carrier protein]  (cytosol)

8. enoyl-[acyl-carrier-protein] reductase (NADH) (n-C14:0), EC 1.3.1.9
   H+ + NADH + trans-Tetradec-2-enoyl-[acyl-carrier protein] → Myristoyl-ACP (n-C14:0ACP) + NAD+  (cytosol)
   Genes: BE28_RS15035

9. 3-oxoacyl-[acyl-carrier-protein] synthase (n-C16:0), EC 2.3.1.41
   H+ + Malonyl-[acyl-carrier protein] + Myristoyl-ACP (n-C14:0ACP) → 3-Oxohexadecanoyl-[acyl-carrier protein] + acyl carrier protein + CO2  (cytosol)
   Genes: (BE28_RS16850 and (BE28_RS16830 or BE28_RS17555)) or BE28_RS09245

10. 3-oxoacyl-[acyl-carrier-protein] reductase (n-C16:0), EC 1.1.1.100
   3-Oxohexadecanoyl-[acyl-carrier protein] + H+ + NADPH ⇌ R-3-hydroxypalmitoyl-[acyl-carrier protein] + NADP+  (cytosol)
   Genes: BE28_RS16840 or BE28_RS17575

11. 3-hydroxyacyl-[acyl-carrier-protein] dehydratase (n-C16:0), EC 4.2.1.59
   R-3-hydroxypalmitoyl-[acyl-carrier protein] → H2O + trans-Hexadec-2-enoyl-[acyl-carrier protein]  (cytosol)

12. enoyl-[acyl-carrier-protein] reductase (NADH) (n-C16:0), EC 1.3.1.9
   H+ + NADH + trans-Hexadec-2-enoyl-[acyl-carrier protein] → NAD+ + Palmitoyl-ACP (n-C16:0ACP)  (cytosol)
   Genes: BE28_RS15035

13. 3-oxoacyl-[acyl-carrier-protein] synthase (n-C18:0), EC 2.3.1.41
   H+ + Malonyl-[acyl-carrier protein] + Palmitoyl-ACP (n-C16:0ACP) → 3-Oxooctadecanoyl-[acyl-carrier protein] + acyl carrier protein + CO2  (cytosol)
   Genes: (BE28_RS16830 or BE28_RS17555) and BE28_RS16850

14. 3-oxoacyl-[acyl-carrier-protein] reductase (n-C18:0), EC 1.1.1.100
   3-Oxooctadecanoyl-[acyl-carrier protein] + H+ + NADPH ⇌ (R)-3-Hydroxyoctadecanoyl-[acyl-carrier protein] + NADP+  (cytosol)
   Genes: BE28_RS16840 or BE28_RS17575

15. 3-hydroxyacyl-[acyl-carrier-protein] dehydratase (n-C18:0), EC 4.2.1.59
   (R)-3-Hydroxyoctadecanoyl-[acyl-carrier protein] → H2O + trans-octadec-2-enoyl-[acyl-carrier protein]  (cytosol)

16. enoyl-[acyl-carrier-protein] reductase (NADH) (n-C18:0), EC 1.3.1.9
   H+ + NADH + trans-octadec-2-enoyl-[acyl-carrier protein] → NAD+ + Octadecanoyl-ACP (n-C18:0ACP)  (cytosol)
   Genes: BE28_RS15035

17. 3-oxoacyl-[acyl-carrier-protein] synthase (n-C10:0), EC 2.3.1.41
   H+ + Malonyl-[acyl-carrier protein] + Octanoyl-ACP (n-C8:0ACP) → 3-Oxodecanoyl-[acyl-carrier protein] + acyl carrier protein + CO2  (cytosol)
   Genes: ((BE28_RS16830 or BE28_RS17555) and BE28_RS16850) or BE28_RS09245

18. 3-oxoacyl-[acyl-carrier-protein] reductase (n-C10:0), EC 1.1.1.100
   3-Oxodecanoyl-[acyl-carrier protein] + H+ + NADPH ⇌ (R)-3-Hydroxydecanoyl-[acyl-carrier protein] + NADP+  (cytosol)
   Genes: BE28_RS17575 or BE28_RS16840

19. 3-hydroxyacyl-[acyl-carrier-protein] dehydratase (n-C10:0), EC 4.2.1.59
   (R)-3-Hydroxydecanoyl-[acyl-carrier protein] → H2O + trans-Dec-2-enoyl-[acyl-carrier protein]  (cytosol)

20. enoyl-[acyl-carrier-protein] reductase (NADH) (n-C10:0), EC 1.3.1.9
   H+ + NADH + trans-Dec-2-enoyl-[acyl-carrier protein] → Decanoyl-ACP (n-C10:0ACP) + NAD+  (cytosol)
   Genes: BE28_RS15035

21. 3-oxoacyl-[acyl-carrier-protein] synthase (n-C12:0), EC 2.3.1.41
   Decanoyl-ACP (n-C10:0ACP) + H+ + Malonyl-[acyl-carrier protein] → 3-Oxododecanoyl-[acyl-carrier protein] + acyl carrier protein + CO2  (cytosol)
   Genes: ((BE28_RS16830 or BE28_RS17555) and BE28_RS16850) or BE28_RS09245

22. 3-oxoacyl-[acyl-carrier-protein] reductase (n-C12:0), EC 1.1.1.100
   3-Oxododecanoyl-[acyl-carrier protein] + H+ + NADPH ⇌ (R)-3-Hydroxydodecanoyl-[acyl-carrier protein] + NADP+  (cytosol)
   Genes: BE28_RS16840 or BE28_RS17575

23. 3-hydroxyacyl-[acyl-carrier-protein] dehydratase (n-C12:0), EC 4.2.1.59
   (R)-3-Hydroxydodecanoyl-[acyl-carrier protein] → H2O + trans-Dodec-2-enoyl-[acyl-carrier protein]  (cytosol)

24. enoyl-[acyl-carrier-protein] reductase (NADH) (n-C12:0), EC 1.3.1.9
   H+ + NADH + trans-Dodec-2-enoyl-[acyl-carrier protein] → Dodecanoyl-ACP (n-C12:0ACP) + NAD+  (cytosol)
   Genes: BE28_RS15035

25. 10-methyl-dodecanoyl-ACPmalonyl-[acyl-carrier-protein] C-acyltransferase (decarboxylating), EC 2.3.1.41
   10-methyl-dodecanoyl-ACP + H+ + Malonyl-[acyl-carrier protein] → 12-methyl-3-oxo-tetra-decanoyl-ACP + acyl carrier protein + CO2  (cytosol)
   Genes: (BE28_RS16830 or BE28_RS17555) and BE28_RS16850

26. 12-methyl-3-oxo-tetra-decanoyl-ACPNADP+ oxidoreductase, EC 1.1.1.100
   12-methyl-3-oxo-tetra-decanoyl-ACP + H+ + NADPH ⇌ 12-methyl-3-hydroxy-tetra-decanoyl-ACP + NADP+  (cytosol)
   Genes: BE28_RS16840 or BE28_RS17575

27. 12-methyl-3-hydroxy-tetra-decanoyl-ACP hydro-lyase, EC 4.2.1.59
   12-methyl-3-hydroxy-tetra-decanoyl-ACP → 12-methyl-trans-tetra-dec-2-enoyl-ACP + H2O  (cytosol)

28. 12-methyl-trans-tetra-dec-2-enoyl-ACPNAD+ oxidoreductase (A-specific), EC 1.3.1.9
   12-methyl-trans-tetra-dec-2-enoyl-ACP + H+ + NADH → 12-methyl-tetra-decanoyl-ACP + NAD+  (cytosol)
   Genes: BE28_RS15035

29. 12-methyl-tetra-decanoyl-ACPmalonyl-[acyl-carrier-protein] C-acyltransferase (decarboxylating), EC 2.3.1.41
   12-methyl-tetra-decanoyl-ACP + H+ + Malonyl-[acyl-carrier protein] → 14-methyl-3-oxo-hexa-decanoyl-ACP + acyl carrier protein + CO2  (cytosol)
   Genes: BE28_RS16850 and (BE28_RS17555 or BE28_RS16830)

30. 14-methyl-3-oxo-hexa-decanoyl-ACPNADP+ oxidoreductase, EC 1.1.1.100
   14-methyl-3-oxo-hexa-decanoyl-ACP + H+ + NADPH ⇌ 14-methyl-3-hydroxy-hexa-decanoyl-ACP + NADP+  (cytosol)
   Genes: BE28_RS16840 or BE28_RS17575

31. 14-methyl-3-hydroxy-hexa-decanoyl-ACP hydro-lyase, EC 4.2.1.59
   14-methyl-3-hydroxy-hexa-decanoyl-ACP → 14-methyl-trans-hexa-dec-2-enoyl-ACP + H2O  (cytosol)

32. 14-methyl-trans-hexa-dec-2-enoyl-ACPNAD+ oxidoreductase (A-specific), EC 1.3.1.9
   14-methyl-trans-hexa-dec-2-enoyl-ACP + H+ + NADH → 14-methyl-hexa-decanoyl-ACP + NAD+  (cytosol)
   Genes: BE28_RS15035

33. 11-methyl-dodecanoyl-ACPmalonyl-[acyl-carrier-protein] C-acyltransferase (decarboxylating), EC 2.3.1.41
   11-methyl-dodecanoyl-ACP + H+ + Malonyl-[acyl-carrier protein] → 13-methyl-3-oxo-tetra-decanoyl-ACP + acyl carrier protein + CO2  (cytosol)
   Genes: (BE28_RS16830 or BE28_RS17555) and BE28_RS16850

34. 13-methyl-3-oxo-tetra-decanoyl-ACPNADP+ oxidoreductase, EC 1.1.1.100
   13-methyl-3-oxo-tetra-decanoyl-ACP + H+ + NADPH ⇌ 13-methyl-3-hydroxy-tetra-decanoyl-ACP + NADP+  (cytosol)
   Genes: BE28_RS17575 or BE28_RS16840

35. 13-methyl-3-hydroxy-tetra-decanoyl-ACP hydro-lyase, EC 4.2.1.59
   13-methyl-3-hydroxy-tetra-decanoyl-ACP → 13-methyl-trans-tetra-dec-2-enoyl-ACP + H2O  (cytosol)

36. 13-methyl-trans-tetra-dec-2-enoyl-ACPNAD+ oxidoreductase (A-specific), EC 1.3.1.9
   13-methyl-trans-tetra-dec-2-enoyl-ACP + H+ + NADH → 13-methyl-tetra-decanoyl-ACP + NAD+  (cytosol)
   Genes: BE28_RS15035

37. 13-methyl-tetra-decanoyl-ACPmalonyl-[acyl-carrier-protein] C-acyltransferase (decarboxylating), EC 2.3.1.41
   13-methyl-tetra-decanoyl-ACP + H+ + Malonyl-[acyl-carrier protein] → 15-methyl-3-oxo-hexa-decanoyl-ACP + acyl carrier protein + CO2  (cytosol)
   Genes: (BE28_RS16830 or BE28_RS17555) and BE28_RS16850

38. 15-methyl-3-oxo-hexa-decanoyl-ACPNADP+ oxidoreductase, EC 1.1.1.100
   15-methyl-3-oxo-hexa-decanoyl-ACP + H+ + NADPH ⇌ 15-methyl-3-hydroxy-hexa-decanoyl-ACP + NADP+  (cytosol)
   Genes: BE28_RS16840 or BE28_RS17575

39. 15-methyl-3-hydroxy-hexa-decanoyl-ACP hydro-lyase, EC 4.2.1.59
   15-methyl-3-hydroxy-hexa-decanoyl-ACP → 15-methyl-trans-hexa-dec-2-enoyl-ACP + H2O  (cytosol)

40. 15-methyl-trans-hexa-dec-2-enoyl-ACPNAD+ oxidoreductase (A-specific), EC 1.3.1.9
   15-methyl-trans-hexa-dec-2-enoyl-ACP + H+ + NADH → 15-methyl-hexa-decanoyl-ACP + NAD+  (cytosol)
   Genes: BE28_RS15035

41. 12-methyl-tridecanoyl-ACPmalonyl-[acyl-carrier-protein] C-acyltransferase (decarboxylating), EC 2.3.1.41
   12-methyl-tridecanoyl-ACP + H+ + Malonyl-[acyl-carrier protein] → 14-methyl-3-oxo-pentadecanoyl-ACP + acyl carrier protein + CO2  (cytosol)
   Genes: BE28_RS16850 and (BE28_RS17555 or BE28_RS16830)

42. 14-methyl-3-oxo-pentadecanoyl-ACPNADP+ oxidoreductase, EC 1.1.1.100
   14-methyl-3-oxo-pentadecanoyl-ACP + H+ + NADPH ⇌ 14-methyl-3-hydroxy-pentadecanoyl-ACP + NADP+  (cytosol)
   Genes: BE28_RS17575 or BE28_RS16840

43. 2-methylpropionyl-ACPmalonyl-[acyl-carrier-protein] C-acyltransferase (decarboxylating), EC 2.3.1.41
   2-methylpropionyl-ACP,isobutyryl-ACP + H+ + Malonyl-[acyl-carrier protein] → 4-methyl-3-oxo-pentanoyl-ACP + acyl carrier protein + CO2  (cytosol)
   Genes: BE28_RS16850 and (BE28_RS17555 or BE28_RS16830)

44. 4-methyl-3-oxo-pentanoyl-ACPNADP+ oxidoreductase, EC 1.1.1.100
   4-methyl-3-oxo-pentanoyl-ACP + H+ + NADPH ⇌ 4-methyl-3-hydroxy-pentanoyl-ACP + NADP+  (cytosol)
   Genes: BE28_RS16840 or BE28_RS17575

45. 3-methylbutanoyl-ACPmalonyl-[acyl-carrier-protein] C-acyltransferase (decarboxylating), EC 2.3.1.41
   3-methylbutanoyl-ACP,isovaleryl-ACP + H+ + Malonyl-[acyl-carrier protein] → 5-methyl-3-oxo-hexanoyl-ACP + acyl carrier protein + CO2  (cytosol)
   Genes: (BE28_RS17555 or BE28_RS16830) and BE28_RS16850

46. 5-methyl-3-oxo-hexanoyl-ACPNADP+ oxidoreductase, EC 1.1.1.100
   5-methyl-3-oxo-hexanoyl-ACP + H+ + NADPH ⇌ 5-methyl-3-hydroxy-hexanoyl-ACP + NADP+  (cytosol)
   Genes: BE28_RS16840 or BE28_RS17575

47. 5-methyl-3-hydroxy-hexanoyl-ACP hydro-lyase, EC 4.2.1.59
   5-methyl-3-hydroxy-hexanoyl-ACP → 5-methyl-trans-hex-2-enoyl-ACP + H2O  (cytosol)

48. 5-methyl-trans-hex-2-enoyl-ACPNAD+ oxidoreductase (A-specific), EC 1.3.1.9
   5-methyl-trans-hex-2-enoyl-ACP + H+ + NADH → 5-methyl-hexanoyl-ACP + NAD+  (cytosol)
   Genes: BE28_RS15035

49. 5-methyl-hexanoyl-ACPmalonyl-[acyl-carrier-protein] C-acyltransferase (decarboxylating), EC 2.3.1.41
   5-methyl-hexanoyl-ACP + H+ + Malonyl-[acyl-carrier protein] → 7-methyl-3-oxo-octanoyl-ACP + acyl carrier protein + CO2  (cytosol)
   Genes: (BE28_RS16830 or BE28_RS17555) and BE28_RS16850

50. 7-methyl-3-oxo-octanoyl-ACPNADP+ oxidoreductase, EC 1.1.1.100
   7-methyl-3-oxo-octanoyl-ACP + H+ + NADPH ⇌ 7-methyl-3-hydroxy-octanoyl-ACP + NADP+  (cytosol)
   Genes: BE28_RS17575 or BE28_RS16840

51. 7-methyl-3-hydroxy-octanoyl-ACP hydro-lyase, EC 4.2.1.59
   7-methyl-3-hydroxy-octanoyl-ACP → 7-methyl-trans-oct-2-enoyl-ACP + H2O  (cytosol)

52. 7-methyl-trans-oct-2-enoyl-ACPNAD+ oxidoreductase (A-specific), EC 1.3.1.9
   7-methyl-trans-oct-2-enoyl-ACP + H+ + NADH → 7-methyl-octanoyl-ACP + NAD+  (cytosol)
   Genes: BE28_RS15035

53. 7-methyl-octanoyl-ACPmalonyl-[acyl-carrier-protein] C-acyltransferase (decarboxylating), EC 2.3.1.41
   7-methyl-octanoyl-ACP + H+ + Malonyl-[acyl-carrier protein] → 9-methyl-3-oxo-decanoyl-ACP + acyl carrier protein + CO2  (cytosol)
   Genes: BE28_RS16850 and (BE28_RS16830 or BE28_RS17555)

54. 9-methyl-3-oxo-decanoyl-ACPNADP+ oxidoreductase, EC 1.1.1.100
   9-methyl-3-oxo-decanoyl-ACP + H+ + NADPH ⇌ 9-methyl-3-hydroxy-decanoyl-ACP + NADP+  (cytosol)
   Genes: BE28_RS17575 or BE28_RS16840

55. 9-methyl-3-hydroxy-decanoyl-ACP hydro-lyase, EC 4.2.1.59
   9-methyl-3-hydroxy-decanoyl-ACP → 9-methyl-trans-dec-2-enoyl-ACP + H2O  (cytosol)

56. 9-methyl-trans-dec-2-enoyl-ACPNAD+ oxidoreductase (A-specific), EC 1.3.1.9
   9-methyl-trans-dec-2-enoyl-ACP + H+ + NADH → 9-methyl-decanoyl-ACP + NAD+  (cytosol)
   Genes: BE28_RS15035

57. 9-methyl-decanoyl-ACPmalonyl-[acyl-carrier-protein] C-acyltransferase (decarboxylating), EC 2.3.1.41
   9-methyl-decanoyl-ACP + H+ + Malonyl-[acyl-carrier protein] → 11-methyl-3-oxo-dodecanoyl-ACP + acyl carrier protein + CO2  (cytosol)
   Genes: (BE28_RS17555 or BE28_RS16830) and BE28_RS16850

58. 11-methyl-3-oxo-dodecanoyl-ACPNADP+ oxidoreductase, EC 1.1.1.100
   11-methyl-3-oxo-dodecanoyl-ACP + H+ + NADPH ⇌ 11-methyl-3-hydroxy-dodecanoyl-ACP + NADP+  (cytosol)
   Genes: BE28_RS16840 or BE28_RS17575

59. 11-methyl-3-hydroxy-dodecanoyl-ACP hydro-lyase, EC 4.2.1.59
   11-methyl-3-hydroxy-dodecanoyl-ACP → 11-methyl-trans-dodec-2-enoyl-ACP + H2O  (cytosol)

60. 11-methyl-trans-dodec-2-enoyl-ACPNAD+ oxidoreductase (A-specific), EC 1.3.1.9
   11-methyl-trans-dodec-2-enoyl-ACP + H+ + NADH → 11-methyl-dodecanoyl-ACP + NAD+  (cytosol)
   Genes: BE28_RS15035

61. 4-methyl-3-oxo-hexanoyl-ACPmalonyl-[acyl-carrier-protein] C-acyltransferase (decarboxylating), EC 2.3.1.41
   2-methylbutanoyl-ACP,2-methylbutyryl-ACP + H+ + Malonyl-[acyl-carrier protein] → 4-methyl-3-oxo-hexanoyl-ACP + acyl carrier protein + CO2  (cytosol)
   Genes: BE28_RS16850 and (BE28_RS16830 or BE28_RS17555)

62. 4-methyl-3-oxo-hexanoyl-ACPNADP+ oxidoreductase, EC 1.1.1.100
   4-methyl-3-oxo-hexanoyl-ACP + H+ + NADPH ⇌ 4-methyl-3-hydroxy-hexanoyl-ACP + NADP+  (cytosol)
   Genes: BE28_RS16840 or BE28_RS17575

63. 4-methyl-3-hydroxy-hexanoyl-ACP hydro-lyase, EC 4.2.1.59
   4-methyl-3-hydroxy-hexanoyl-ACP → 4-methyl-trans-hex-2-enoyl-ACP + H2O  (cytosol)

64. 4-methyl-trans-hex-2-enoyl-ACPNAD+ oxidoreductase (A-specific), EC 1.3.1.9
   4-methyl-trans-hex-2-enoyl-ACP + H+ + NADH → 4-methyl-hexanoyl-ACP + NAD+  (cytosol)
   Genes: BE28_RS15035

65. 4-methyl-hexanoyl-ACPmalonyl-[acyl-carrier-protein] C-acyltransferase (decarboxylating), EC 2.3.1.41
   4-methyl-hexanoyl-ACP + H+ + Malonyl-[acyl-carrier protein] → 6-methyl-3-oxo-octanoyl-ACP + acyl carrier protein + CO2  (cytosol)
   Genes: BE28_RS16850 and (BE28_RS16830 or BE28_RS17555)

66. 6-methyl-3-oxo-octanoyl-ACPNADP+ oxidoreductase, EC 1.1.1.100
   6-methyl-3-oxo-octanoyl-ACP + H+ + NADPH ⇌ 6-methyl-3-hydroxy-octanoyl-ACP + NADP+  (cytosol)
   Genes: BE28_RS16840 or BE28_RS17575

67. 6-methyl-3-hydroxy-octanoyl-ACP hydro-lyase, EC 4.2.1.59
   6-methyl-3-hydroxy-octanoyl-ACP → 6-methyl-trans-oct-2-enoyl-ACP + H2O  (cytosol)

68. 6-methyl-trans-oct-2-enoyl-ACPNAD+ oxidoreductase (A-specific), EC 1.3.1.9
   6-methyl-trans-oct-2-enoyl-ACP + H+ + NADH → 6-methyl-octanoyl-ACP + NAD+  (cytosol)
   Genes: BE28_RS15035

69. 6-methyl-octanoyl-ACPmalonyl-[acyl-carrier-protein] C-acyltransferase (decarboxylating), EC 2.3.1.41
   6-methyl-octanoyl-ACP + H+ + Malonyl-[acyl-carrier protein] → 8-methyl-3-oxo-decanoyl-ACP + acyl carrier protein + CO2  (cytosol)
   Genes: (BE28_RS17555 or BE28_RS16830) and BE28_RS16850

70. 8-methyl-3-oxo-decanoyl-ACPNADP+ oxidoreductase, EC 1.1.1.100
   8-methyl-3-oxo-decanoyl-ACP + H+ + NADPH ⇌ 8-methyl-3-hydroxy-decanoyl-ACP + NADP+  (cytosol)
   Genes: BE28_RS17575 or BE28_RS16840

71. 8-methyl-3-hydroxy-decanoyl-ACP hydro-lyase, EC 4.2.1.59
   8-methyl-3-hydroxy-decanoyl-ACP → 8-methyl-trans-dec-2-enoyl-ACP + H2O  (cytosol)

72. 8-methyl-trans-dec-2-enoyl-ACPNAD+ oxidoreductase (A-specific), EC 1.3.1.9
   8-methyl-trans-dec-2-enoyl-ACP + H+ + NADH → 8-methyl-decanoyl-ACP + NAD+  (cytosol)
   Genes: BE28_RS15035

73. 8-methyl-decanoyl-ACPmalonyl-[acyl-carrier-protein] C-acyltransferase (decarboxylating), EC 2.3.1.41
   8-methyl-decanoyl-ACP + H+ + Malonyl-[acyl-carrier protein] → 10-methyl-3-oxo-dodecanoyl-ACP + acyl carrier protein + CO2  (cytosol)
   Genes: BE28_RS16850 and (BE28_RS17555 or BE28_RS16830)

74. 10-methyl-3-oxo-dodecanoyl-ACPNADP+ oxidoreductase, EC 1.1.1.100
   10-methyl-3-oxo-dodecanoyl-ACP + H+ + NADPH ⇌ 10-methyl-3-hydroxy-dodecanoyl-ACP + NADP+  (cytosol)
   Genes: BE28_RS17575 or BE28_RS16840

75. 10-methyl-3-hydroxy-dodecanoyl-ACP hydro-lyase, EC 4.2.1.59
   10-methyl-3-hydroxy-dodecanoyl-ACP → 10-methyl-trans-dodec-2-enoyl-ACP + H2O  (cytosol)

76. 10-methyl-trans-dodec-2-enoyl-ACPNAD+ oxidoreductase (A-specific), EC 1.3.1.9
   10-methyl-trans-dodec-2-enoyl-ACP + H+ + NADH → 10-methyl-dodecanoyl-ACP + NAD+  (cytosol)
   Genes: BE28_RS15035

77. 4-methyl-pentanoyl-ACPmalonyl-[acyl-carrier-protein] C-acyltransferase (decarboxylating), EC 2.3.1.41
   4-methyl-pentanoyl-ACP + H+ + Malonyl-[acyl-carrier protein] → 6-methyl-3-oxo-heptanoyl-ACP + acyl carrier protein + CO2  (cytosol)
   Genes: BE28_RS16850 and (BE28_RS17555 or BE28_RS16830)

78. 6-methyl-3-oxo-heptanoyl-ACPNADP+ oxidoreductase, EC 1.1.1.100
   6-methyl-3-oxo-heptanoyl-ACP + H+ + NADPH ⇌ 6-methyl-3-hydroxy-heptanoyl-ACP + NADP+  (cytosol)
   Genes: BE28_RS16840 or BE28_RS17575

79. 3-oxoacyl-[acyl-carrier-protein] synthase (n-C6:0), EC 2.3.1.41
   Butyryl-ACP (n-C4:0ACP) + H+ + Malonyl-[acyl-carrier protein] → 3-Oxohexanoyl-[acyl-carrier protein] + acyl carrier protein + CO2  (cytosol)
   Genes: (BE28_RS16850 and (BE28_RS16830 or BE28_RS17555)) or BE28_RS09245

80. 3-oxoacyl-[acyl-carrier-protein] reductase (n-C6:0), EC 1.1.1.100
   3-Oxohexanoyl-[acyl-carrier protein] + H+ + NADPH ⇌ (R)-3-Hydroxyhexanoyl-[acyl-carrier protein] + NADP+  (cytosol)
   Genes: BE28_RS17575 or BE28_RS16840

81. 3-hydroxyacyl-[acyl-carrier-protein] dehydratase (n-C6:0), EC 4.2.1.59
   (R)-3-Hydroxyhexanoyl-[acyl-carrier protein] → H2O + trans-Hex-2-enoyl-[acyl-carrier protein]  (cytosol)

82. enoyl-[acyl-carrier-protein] reductase (NADH) (n-C6:0), EC 1.3.1.9
   H+ + NADH + trans-Hex-2-enoyl-[acyl-carrier protein] → Hexanoyl-ACP (n-C6:0ACP) + NAD+  (cytosol)
   Genes: BE28_RS15035

83. 3-oxoacyl-[acyl-carrier-protein] synthase (n-C8:0), EC 2.3.1.41
   H+ + Hexanoyl-ACP (n-C6:0ACP) + Malonyl-[acyl-carrier protein] → 3-Oxooctanoyl-[acyl-carrier protein] + acyl carrier protein + CO2  (cytosol)
   Genes: ((BE28_RS17555 or BE28_RS16830) and BE28_RS16850) or BE28_RS09245

84. 3-oxoacyl-[acyl-carrier-protein] reductase (n-C8:0), EC 1.1.1.100
   3-Oxooctanoyl-[acyl-carrier protein] + H+ + NADPH ⇌ (R)-3-Hydroxyoctanoyl-[acyl-carrier protein] + NADP+  (cytosol)
   Genes: BE28_RS17575 or BE28_RS16840

85. 3-hydroxyacyl-[acyl-carrier-protein] dehydratase (n-C8:0), EC 4.2.1.59
   (R)-3-Hydroxyoctanoyl-[acyl-carrier protein] → H2O + trans-Oct-2-enoyl-[acyl-carrier protein]  (cytosol)

86. enoyl-[acyl-carrier-protein] reductase (NADH) (n-C8:0), EC 1.3.1.9
   H+ + NADH + trans-Oct-2-enoyl-[acyl-carrier protein] → NAD+ + Octanoyl-ACP (n-C8:0ACP)  (cytosol)
   Genes: BE28_RS15035

87. 6-methyl-heptanoyl-ACPmalonyl-[acyl-carrier-protein] C-acyltransferase (decarboxylating), EC 2.3.1.41
   6-methyl-heptanoyl-ACP + H+ + Malonyl-[acyl-carrier protein] → 8-methyl-3-oxo-nonanoyl-ACP + acyl carrier protein + CO2  (cytosol)
   Genes: (BE28_RS17555 or BE28_RS16830) and BE28_RS16850

88. 8-methyl-3-oxo-nonanoyl-ACPNADP+ oxidoreductase, EC 1.1.1.100
   8-methyl-3-oxo-nonanoyl-ACP + H+ + NADPH ⇌ 8-methyl-3-hydroxy-nonanoyl-ACP + NADP+  (cytosol)
   Genes: BE28_RS16840 or BE28_RS17575

89. 8-methyl-nonanoyl-ACPmalonyl-[acyl-carrier-protein] C-acyltransferase (decarboxylating), EC 2.3.1.41
   8-methyl-nonanoyl-ACP + H+ + Malonyl-[acyl-carrier protein] → 10-methyl-3-oxo-undecanoyl-ACP + acyl carrier protein + CO2  (cytosol)
   Genes: (BE28_RS16830 or BE28_RS17555) and BE28_RS16850

90. 10-methyl-3-oxo-undecanoyl-ACPNADP+ oxidoreductase, EC 1.1.1.100
   10-methyl-3-oxo-undecanoyl-ACP + H+ + NADPH ⇌ 10-methyl-3-hydroxy-undecanoyl-ACP + NADP+  (cytosol)
   Genes: BE28_RS17575 or BE28_RS16840

91. beta-ketoacyl-ACP synthase, EC 2.3.1.41
   Acetyl-ACP + H+ + Malonyl-[acyl-carrier protein] → acyl carrier protein + Acetoacetyl-ACP + CO2  (cytosol)
   Genes: ((BE28_RS16830 or BE28_RS17555) and BE28_RS16850) or BE28_RS09245

92. 3-oxoacyl-[acyl-carrier-protein] reductase (n-C4:0), EC 1.1.1.100
   Acetoacetyl-ACP + H+ + NADPH ⇌ (3R)-3-Hydroxyacyl-[acyl-carrier protein] + NADP+  (cytosol)
   Genes: BE28_RS16840 or BE28_RS17575

93. 3-hydroxyacyl-[acyl-carrier-protein] dehydratase (n-C4:0), EC 4.2.1.59
   (3R)-3-Hydroxyacyl-[acyl-carrier protein] → But-2-enoyl-[acyl-carrier protein] + H2O  (cytosol)

94. enoyl-[acyl-carrier-protein] reductase (NADH) (n-C4:0), EC 1.3.1.9
   But-2-enoyl-[acyl-carrier protein] + H+ + NADH → Butyryl-ACP (n-C4:0ACP) + NAD+  (cytosol)
   Genes: BE28_RS15035

95. 12-methyl-trans-tridec-2-enoyl-ACPNAD+ oxidoreductase (A-specific), EC 1.3.1.9
   12-methyl-trans-tridec-2-enoyl-ACP + H+ + NADH → 12-methyl-tridecanoyl-ACP + NAD+  (cytosol)
   Genes: BE28_RS15035

96. 14-methyl-trans-pentadec-2-enoyl-ACPNAD+ oxidoreductase (A-specific), EC 1.3.1.9
   14-methyl-trans-pentadec-2-enoyl-ACP + H+ + NADH → 14-methyl-pentadecanoyl-ACP + NAD+  (cytosol)
   Genes: BE28_RS15035

97. 4-methyl-trans-pent-2-enoyl-ACPNAD+ oxidoreductase (A-specific), EC 1.3.1.9
   4-methyl-trans-pent-2-enoyl-ACP + H+ + NADH → 4-methyl-pentanoyl-ACP + NAD+  (cytosol)
   Genes: BE28_RS15035

98. 6-methyl-trans-hept-2-enoyl-ACPNAD+ oxidoreductase (A-specific), EC 1.3.1.9
   6-methyl-trans-hept-2-enoyl-ACP + H+ + NADH → 6-methyl-heptanoyl-ACP + NAD+  (cytosol)
   Genes: BE28_RS15035

99. 8-methyl-trans-non-2-enoyl-ACPNAD+ oxidoreductase (A-specific), EC 1.3.1.9
   8-methyl-trans-non-2-enoyl-ACP + H+ + NADH → 8-methyl-nonanoyl-ACP + NAD+  (cytosol)
   Genes: BE28_RS15035

100. 3-hydroxyacyl-CoA dehydratase (3-hydroxyisobutyryl-CoA), EC 4.2.1.17
   2-Methylprop-2-enoyl-CoA + H2O → (S)-3-Hydroxyisobutyryl-CoA  (cytosol)
   Genes: BE28_RS01685 or BE28_RS09165

101. 2-Methylprop-2-enoyl-CoA (2-Methylbut-2-enoyl-CoA), EC 4.2.1.17
   2-methylcrotonoyl-CoA(4-) + H2O ⇌ (2S,3S)-3-hydroxy-2-methylbutanoyl-CoA(4-)  (cytosol)
   Genes: BE28_RS01685 or BE28_RS09165

102. 3-hydroxyacyl-CoA dehydrogenase (2-Methylacetoacetyl-CoA), EC 1.1.1.35
   (2S,3S)-3-hydroxy-2-methylbutanoyl-CoA(4-) + NAD+ ⇌ 2-methylacetoacetyl-CoA(4-) + H+ + NADH  (cytosol)
   Genes: ((BE28_RS09165 or BE28_RS01685) and unknown gene) or (BE28_RS01685 or BE28_RS09165)

103. Fatty-Acid- Coenzyme A Ligase (Tetradecanoate), EC 6.2.1.3
   ATP + CoA + tetradecanoate (n-C14:0) → AMP + Diphosphate + Tetradecanoyl-CoA (n-C14:0CoA)  (cytosol)
   Genes: BE28_RS12480 or WP_000954308.1

104. C160 Fatty Acid Activation, EC 6.2.1.3
   ATP + CoA + Hexadecanoate (n-C16:0) → AMP + Palmitoyl-CoA (n-C16:0CoA) + Diphosphate  (cytosol)
   Genes: WP_000954308.1 or BE28_RS12480

105. Fatty-Acid- Coenzyme A Ligase (Hexadecenoate)
   ATP + CoA + Hexadecenoate (n-C16:1) ⇌ AMP + Hexadecenoyl-CoA (n-C16:1CoA) + Diphosphate  (cytosol)
   Genes: WP_000954308.1 or BE28_RS12480

106. C180 Fatty Acid Activation, EC 6.2.1.3
   ATP + CoA + octadecanoate (n-C18:0) → AMP + Diphosphate + Stearoyl-CoA (n-C18:0CoA)  (cytosol)
   Genes: BE28_RS12480 or WP_000954308.1

107. C181 Fatty Acid Activation, EC 6.2.1.3
   ATP + CoA + octadecenoate (n-C18:1) → AMP + Octadecenoyl-CoA (n-C18:1CoA) + Diphosphate  (cytosol)
   Genes: WP_000954308.1 or BE28_RS12480

108. fatty-acid--CoA ligase (ANTEISO15), EC 6.2.1.3
   ATP + CoA + Fatty acid (Anteiso-C15:0) ⇌ fa4coa,Anteiso-C15:0 CoA Anteisopentadecanoyl-CoA + AMP + Diphosphate  (cytosol)
   Genes: BE28_RS12480 or WP_000954308.1

109. fatty-acid--CoA ligase (ANTEISO17), EC 6.2.1.3
   ATP + CoA + Fatty acid (Anteiso-C17:0) ⇌ fa12coa,Anteiso-C17:0 CoA Anteisoheptadecanoyl-CoA + AMP + Diphosphate  (cytosol)
   Genes: BE28_RS12480 or WP_000954308.1

110. fatty-acid--CoA ligase (ISO14), EC 6.2.1.3
   ATP + CoA + Fatty acid (Iso-C14:0) ⇌ AMP + fa1coa,Iso-C14:0 CoA Isotetradecanoyl-CoA + Diphosphate  (cytosol)
   Genes: BE28_RS12480 or WP_000954308.1

111. fatty-acid--CoA ligase (ISO15), EC 6.2.1.3
   ATP + CoA + Fatty acid (Iso-C15:0) ⇌ AMP + fa3coa,Iso-C15:0 CoA Isopentadecanoyl-CoA + Diphosphate  (cytosol)
   Genes: WP_000954308.1 or BE28_RS12480

112. fatty-acid--CoA ligase (ISO16), EC 6.2.1.3
   ATP + CoA + Fatty acid (iso-C16:0) ⇌ AMP + fa6coa,Iso-C16:0 CoA Isohexadecanoyl-CoA + Diphosphate  (cytosol)
   Genes: BE28_RS12480 or WP_000954308.1

113. fatty-acid--CoA ligase (ISO17), EC 6.2.1.3
   ATP + CoA + Fatty acid (Iso-C17:0) ⇌ AMP + fa11coa, Iso-C17:0 CoA Isoheptadecanoyl-CoA + Diphosphate  (cytosol)
   Genes: BE28_RS12480 or WP_000954308.1

114. 3-hydroxyacyl-CoA dehydrogenase (acetoacetyl-CoA), EC 1.1.1.35
   Acetoacetyl-CoA + H+ + NADH ⇌ (S)-3-hydroxybutanoyl-CoA(4-) + NAD+  (cytosol)
   Genes: (unknown gene and (BE28_RS09165 or BE28_RS01685)) or (BE28_RS01685 or BE28_RS09165)

115. 3-hydroxyacyl-CoA dehydratase (3-hydroxybutanoyl-CoA), EC 4.2.1.17
   (S)-3-hydroxybutanoyl-CoA(4-) ⇌ crotonoyl-CoA(4-) + H2O  (cytosol)
   Genes: BE28_RS01685 or BE28_RS09165

116. 3-hydroxyacyl-CoA dehydrogenase (3-oxohexanoyl-CoA), EC 1.1.1.35
   3-Oxohexanoyl-CoA + H+ + NADH ⇌ (S)-3-Hydroxyhexanoyl-CoA + NAD+  (cytosol)
   Genes: ((BE28_RS09165 or BE28_RS01685) and unknown gene) or (BE28_RS09165 or BE28_RS01685)

117. 3-hydroxyacyl-CoA dehydrogenase (3-oxooctanoyl-CoA), EC 1.1.1.35
   3-Oxooctanoyl-CoA + H+ + NADH ⇌ (S)-3-Hydroxyoctanoyl-CoA + NAD+  (cytosol)
   Genes: ((BE28_RS01685 or BE28_RS09165) and unknown gene) or (BE28_RS09165 or BE28_RS01685)

118. 3-hydroxyacyl-CoA dehydratase (3-hydroxyoctanoyl-CoA), EC 4.2.1.17
   (S)-3-Hydroxyoctanoyl-CoA ⇌ H2O + trans-Oct-2-enoyl-CoA  (cytosol)
   Genes: BE28_RS01685 or BE28_RS09165

119. 3-hydroxyacyl-CoA dehydrogenase (3-oxodecanoyl-CoA), EC 1.1.1.35
   3-Oxodecanoyl-CoA + H+ + NADH ⇌ (S)-3-Hydroxydecanoyl-CoA + NAD+  (cytosol)
   Genes: ((BE28_RS01685 or BE28_RS09165) and unknown gene) or (BE28_RS01685 or BE28_RS09165)

120. 3-hydroxyacyl-CoA dehydratase (3-hydroxydecanoyl-CoA), EC 4.2.1.17
   (S)-3-Hydroxydecanoyl-CoA ⇌ trans-Dec-2-enoyl-CoA + H2O  (cytosol)
   Genes: BE28_RS01685 or BE28_RS09165

121. 3-hydroxyacyl-CoA dehydrogenase (3-oxododecanoyl-CoA), EC 1.1.1.35
   3-Oxododecanoyl-CoA + H+ + NADH ⇌ (S)-3-Hydroxydodecanoyl-CoA + NAD+  (cytosol)
   Genes: (unknown gene and (BE28_RS09165 or BE28_RS01685)) or (BE28_RS09165 or BE28_RS01685)

122. 3-hydroxyacyl-CoA dehydratase (3-hydroxydodecanoyl-CoA), EC 4.2.1.17
   (S)-3-Hydroxydodecanoyl-CoA ⇌ trans-Dodec-2-enoyl-CoA + H2O  (cytosol)
   Genes: BE28_RS09165 or BE28_RS01685

123. 3-hydroxyacyl-CoA dehydrogenase (3-oxotetradecanoyl-CoA), EC 1.1.1.35
   3-Oxotetradecanoyl-CoA + H+ + NADH ⇌ (S)-3-Hydroxytetradecanoyl-CoA + NAD+  (cytosol)
   Genes: (unknown gene and (BE28_RS09165 or BE28_RS01685)) or (BE28_RS09165 or BE28_RS01685)

124. 3-hydroxyacyl-CoA dehydratase (3-hydroxytetradecanoyl-CoA), EC 4.2.1.17
   (S)-3-Hydroxytetradecanoyl-CoA ⇌ H2O + trans-Tetradec-2-enoyl-CoA  (cytosol)
   Genes: BE28_RS01685 or BE28_RS09165

125. 3-hydroxyacyl-CoA dehydrogenase (3-oxohexadecanoyl-CoA), EC 1.1.1.35
   3-oxopalmitoyl-CoA(4-) + H+ + NADH ⇌ (S)-3-Hydroxyhexadecanoyl-CoA + NAD+  (cytosol)
   Genes: (unknown gene and (BE28_RS01685 or BE28_RS09165)) or (BE28_RS09165 or BE28_RS01685)

126. 3-hydroxyacyl-CoA dehydratase (3-hydroxyhexadecanoyl-CoA), EC 4.2.1.17
   (S)-3-Hydroxyhexadecanoyl-CoA ⇌ H2O + trans-Hexadec-2-enoyl-CoA  (cytosol)
   Genes: BE28_RS09165 or BE28_RS01685

127. 3-hydroxyadipyl-CoA dehydrogenase (NADH), EC 1.1.1.35
   (3S)-3-Hydroxyadipyl-CoA + NAD+ → H+ + NADH + 3-Oxoadipyl-CoA  (cytosol)
   Genes: (unknown gene and (BE28_RS09165 or BE28_RS01685)) or (BE28_RS09165 or BE28_RS01685)

128. Palmitoyl Coenzyme A Hydrolase
   docosanoylcoa + H2O ⇌ CoA + Behenic acid + H+  (cytosol)
   Genes: BE28_RS10030 or BE28_RS21530 or WP_000419031.1

129. Palmitoyl Coenzyme A Hydrolase, EC 3.1.2.2
   H2O + tetracosanoyl-CoA (n-C24:0CoA) ⇌ CoA + H+ + lignocerate  (cytosol)
   Genes: BE28_RS21530 or WP_000419031.1 or BE28_RS10030

130. RE3237
   H2O + nervonyl coenzyme A ⇌ CoA + H+ + nervonate  (cytosol)
   Genes: BE28_RS21530 or WP_000419031.1 or BE28_RS10030

131. RE3238
   11-cis-eicosenoyl-CoA + H2O ⇌ Eicosenoic acid + CoA + H+  (cytosol)
   Genes: BE28_RS21530 or WP_000419031.1 or BE28_RS10030

132. RE3239
   cis-13-docosenoyl-CoA + H2O ⇌ CoA + docosenoic acid (C22:1) + H+  (cytosol)
   Genes: BE28_RS21530 or WP_000419031.1 or BE28_RS10030

Genes: BE28_RS17575, BE28_RS16840, BE28_RS16830, BE28_RS17555, BE28_RS16850, BE28_RS09245, BE28_RS15035, BE28_RS01685, BE28_RS09165, BE28_RS12480, WP_000954308.1, BE28_RS10030, BE28_RS21530, WP_000419031.1